Reactions with no subsystem in Xanthobacter autotrophicus (strain ATCC BAA-1158 / Py2) (part 3 of 6)
Subsystem of Path2Models BMID000000140481, a genome-scale metabolic model of Xanthobacter autotrophicus (strain ATCC BAA-1158 / Py2). It holds 771 reactions and 623 genes.

- CoA + β-ketovaleryl-CoA ⇌ acetyl-CoA(4-) + propanoyl-CoA in the intracellular. MNXR62625_i (EC 2.3.1.9), encoded by MetaCyc_GHS6_1398_MONOMER or MetaCyc_GHS6_2029_MONOMER or MetaCyc_GHS6_3138_MONOMER or MetaCyc_GHS6_4723_MONOMER.
- CoA + 3alpha,7alpha,12alpha-trihydroxy-24-oxo-5beta-cholestan-26-oyl-CoA(4-) ⇌ choloyl-CoA + propanoyl-CoA in the intracellular. MNXR61505_i (EC 2.3.1.176), encoded by MetaCyc_GHS6_1349_MONOMER or MetaCyc_GHS6_4118_MONOMER.
- CoA + 3,24-dioxocholest-4-en-26-oyl-CoA ⇌ 3-oxochol-4-en-24-oyl-CoA + propanoyl-CoA in the intracellular. MNXR62672_i (EC 2.3.1.176), encoded by MetaCyc_GHS6_1349_MONOMER or MetaCyc_GHS6_4118_MONOMER.
- CoA + 2-methylacetoacetyl-CoA(4-) ⇌ acetyl-CoA(4-) + propanoyl-CoA in the intracellular. MNXR62028_i (EC 2.3.1.9), encoded by MetaCyc_GHS6_1398_MONOMER or MetaCyc_GHS6_2029_MONOMER or MetaCyc_GHS6_3138_MONOMER or MetaCyc_GHS6_4723_MONOMER.
- CoA + 3α,7α-dihydroxy-24-oxo-5β-cholestanoyl CoA ⇌ chenodeoxycholoyl-CoA + propanoyl-CoA in the intracellular. MNXR63834_i (EC 2.3.1.176), encoded by MetaCyc_GHS6_1349_MONOMER or MetaCyc_GHS6_4118_MONOMER.
- H(+) + ADP + phosphate + (S)-methylmalonyl-CoA ⇌ ATP + bicarbonate + propanoyl-CoA in the intracellular. MNXR62080_i (EC 6.4.1.3), encoded by MetaCyc_GHS6_1874_MONOMER.
- H(+) + a carboxylated-biotinylated [BCCP dimer] + ADP + phosphate ⇌ ATP + bicarbonate + a biotinylated [BCCP dimer] in the intracellular. MNXR20175_i (EC 6.3.4.14), encoded by MetaCyc_GHS6_3542_MONOMER.
- H(+) + ADP + phosphate + malonyl-CoA ⇌ acetyl-CoA(4-) + ATP + bicarbonate in the intracellular. MNXR61852_i (EC 6.4.1.2), encoded by MetaCyc_GHS6_3541_MONOMER or MetaCyc_GHS6_3542_MONOMER or MetaCyc_GHS6_512_MONOMER.
- oxaloacetate + phosphate ⇌ bicarbonate + phosphoenolpyruvate in the intracellular. MNXR6776_i (EC 4.1.1.31), encoded by MetaCyc_GHS6_320_MONOMER.
- H(+) + 2 CO(2) + NH4(+) ⇌ 3 H(+) + isocyanic acid + bicarbonate in the intracellular. Cyanate aminohydrolase (EC 4.2.1.104), encoded by MetaCyc_GHS6_2646_MONOMER.
- 2 H(+) + carbamoyl phosphate(2-) + 2 ADP + phosphate ⇌ NH4(+) + 2 ATP + bicarbonate in the intracellular. R07641 (EC 6.3.4.16, 6.3.5.5), encoded by MetaCyc_GHS6_1256_MONOMER or MetaCyc_GHS6_1872_MONOMER or MetaCyc_GHS6_2777_MONOMER or MetaCyc_GHS6_4785_MONOMER.
- H(+) + NADH(2-) + bicarbonate + propanoyl-CoA ⇌ CoA + H2O + 2-methyl-3-oxopropanoate + NAD(+) in the intracellular. MNXR61460_i (EC 1.2.1.27), encoded by MetaCyc_GHS6_2216_MONOMER or MetaCyc_GHS6_3279_MONOMER.
- H(+) + NADH(2-) + a trans hex-2-enoyl-[acp] ⇌ a hexanoyl-[acp] + NAD(+) in the intracellular. MNXR23949_i (EC 1.3.1.9), no gene assigned.
- H(+) + a hexanoyl-[acp] + malonyl-CoA ⇌ CoA + CO(2) + a 3-oxo-octanoyl-[acp] in the intracellular. MNXR63793_i (EC 2.3.1.41), encoded by MetaCyc_GHS6_385_MONOMER or MetaCyc_GHS6_1017_MONOMER or MetaCyc_GHS6_1018_MONOMER or MetaCyc_GHS6_3163_MONOMER or MetaCyc_GHS6_3851_MONOMER or MetaCyc_GHS6_2950_MONOMER or MetaCyc_GHS6_4441_MONOMER.
- H(+) + NADPH + a 3-oxo-octanoyl-[acp] ⇌ a (R)-3-hydroxyoctanoyl-[acp] + NADP(+) in the intracellular. MNXR23868_i (EC 1.1.1.100), no gene assigned.
- H2O + a trans oct-2-enoyl-[acp] ⇌ a (R)-3-hydroxyoctanoyl-[acp] in the intracellular. MNXR20007_i (EC 4.2.1.59), no gene assigned.
- glycolaldehyde + H(+) + NADPH ⇌ ethylene glycol + NADP(+) in the intracellular. RXN-14023, encoded by MetaCyc_GHS6_4922_MONOMER or MetaCyc_GHS6_368_MONOMER or MetaCyc_GHS6_912_MONOMER or MetaCyc_GHS6_1371_MONOMER or MetaCyc_GHS6_2741_MONOMER or MetaCyc_GHS6_2752_MONOMER or MetaCyc_GHS6_3412_MONOMER or MetaCyc_GHS6_3544_MONOMER.
- H(+) + 2 Farnesyl diphosphate + NADPH ⇌ 2 diphosphate(3-) + squalene + NADP(+) in the intracellular. squalene synthase (EC 2.5.1.21), encoded by MetaCyc_GHS6_3618_MONOMER or MetaCyc_GHS6_4366_MONOMER.
- H(+) + H(+) + apo-4'-lycopenoate + NADPH ⇌ apo-4'-lycopenal + H2O + NADP(+) in the intracellular. MNXR62516_i (EC 1.2.1.-), encoded by MetaCyc_GHS6_4922_MONOMER or MetaCyc_GHS6_368_MONOMER or MetaCyc_GHS6_912_MONOMER or MetaCyc_GHS6_1371_MONOMER or MetaCyc_GHS6_2741_MONOMER or MetaCyc_GHS6_2752_MONOMER or MetaCyc_GHS6_3412_MONOMER or MetaCyc_GHS6_3544_MONOMER.
- H(+) + a 3-oxo-stearoyl-[acp] + NADPH ⇌ a (R)-3-hydroxystearoyl-[acp] + NADP(+) in the intracellular. MNXR23932_i (EC 1.1.1.100), no gene assigned.
- a trans-octadec-2-enoyl-[acp] + H2O ⇌ a (R)-3-hydroxystearoyl-[acp] in the intracellular. MNXR23933_i (EC 4.2.1.59), no gene assigned.
- H(+) + NADPH + a 3-oxoacyl-[acp] ⇌ NADP(+) + a (3R)-3-hydroxyacyl-[acyl-carrier protein] in the intracellular. MNXR19616_i (EC 1.1.1.100), no gene assigned.
- H2O + a trans-2-enoyl-[acyl-carrier protein] ⇌ a (3R)-3-hydroxyacyl-[acyl-carrier protein] in the intracellular. MNXR19611_i (EC 4.2.1.59), no gene assigned.
- H(+) + NADPH + a 3-oxo-palmitoyl-[acp] ⇌ an (R)-3-hydroxypalmitoyl-[acp] + NADP(+) in the intracellular. MNXR23882_i (EC 1.1.1.100), no gene assigned.
- H2O + a trans hexadecenoyl-[acp] ⇌ an (R)-3-hydroxypalmitoyl-[acp] in the intracellular. MNXR20008_i (EC 4.2.1.59), no gene assigned.
- H(+) + a trans-2-enoyl-[acyl-carrier protein] + NADPH ⇌ NADP(+) + a 2,3,4-saturated fatty acyl-[acp] in the intracellular. MNXR20331_i (EC 1.3.1.10), no gene assigned.
- H(+) + NADH(2-) + a trans-2-enoyl-[acyl-carrier protein] ⇌ a 2,3,4-saturated fatty acyl-[acp] + NAD(+) in the intracellular. MNXR20330_i (EC 1.3.1.9), no gene assigned.
- CO(2) + a 3-oxoacyl-[acp] + holo-[acyl-carrier protein] ⇌ a 2,3,4-saturated fatty acyl-[acp] + a malonyl-[acp] in the intracellular. MNXR36837_i (EC 2.3.1.41), encoded by MetaCyc_GHS6_53_MONOMER or MetaCyc_GHS6_1273_MONOMER or MetaCyc_GHS6_1274_MONOMER or MetaCyc_GHS6_2950_MONOMER or MetaCyc_GHS6_4441_MONOMER.
- a cis-delta19-C38:1-[acp] + a malonyl-[acp] ⇌ a cis-delta21-3-oxo-C40:1-[acp] + CO(2) + holo-[acyl-carrier protein] in the intracellular. MNXR64018_i (EC 2.3.1.41), encoded by MetaCyc_GHS6_2950_MONOMER or MetaCyc_GHS6_4441_MONOMER.
- H2O + a docosapentaenoyl [acp] ⇌ all-cis-7,10,13,16,19-docosapentaenoate + holo-[acyl-carrier protein] in the intracellular. MNXR62745_i (EC 3.1.2.14), encoded by MetaCyc_GHS6_1015_MONOMER.
- H2O + an oleoyl-[acp] ⇌ oleate + holo-[acyl-carrier protein] in the intracellular. MNXR36854_i (EC 3.1.2.14), encoded by MetaCyc_GHS6_1015_MONOMER.
- H2O + a palmitoyl-[acp] ⇌ H(+) + palmitate + holo-[acyl-carrier protein] in the intracellular. MNXR37887_i (EC 3.1.2.14), encoded by MetaCyc_GHS6_1015_MONOMER.
- H2O + a stearoyl-[acp] ⇌ H(+) + stearate + holo-[acyl-carrier protein] in the intracellular. MNXR63775_i (EC 3.1.2.14), encoded by MetaCyc_GHS6_1015_MONOMER.
- petroselinate + holo-[acyl-carrier protein] ⇌ a petroselinoyl-[acp] + H2O in the intracellular. MNXR37889_i (EC 3.1.2.14), no gene assigned.
- H2O + a dihomo γ linolenoyl [acp] ⇌ H(+) + all-cis-icosa-8,11,14-trienoate + holo-[acyl-carrier protein] in the intracellular. MNXR62724_i (EC 3.1.2.14), encoded by MetaCyc_GHS6_1015_MONOMER.
- H(+) + a pimelyl-[acp] + L-alanine zwitterion ⇌ 8-amino-7-oxononanoic acid zwitterion + CO(2) + holo-[acyl-carrier protein] in the intracellular. MNXR37414_i (EC 2.3.1.47), encoded by MetaCyc_GHS6_2947_MONOMER or MetaCyc_GHS6_3850_MONOMER.
- intracellular S0 + holo-[acyl-carrier protein] ⇌ a perthiol + intracellular S0 in the intracellular. MNXR37479_i, no gene assigned.
- a palmitoyl-[acp] + a malonyl-[acp] ⇌ a 3-oxo-stearoyl-[acp] + CO(2) + holo-[acyl-carrier protein] in the intracellular. RXN3O-1803, encoded by MetaCyc_GHS6_2950_MONOMER or MetaCyc_GHS6_4441_MONOMER.
- H(+) + a palmitoyl-[acp] + malonyl-CoA ⇌ a 3-oxo-stearoyl-[acp] + CoA + CO(2) in the intracellular. MNXR63788_i (EC 2.3.1.41), encoded by MetaCyc_GHS6_385_MONOMER or MetaCyc_GHS6_1017_MONOMER or MetaCyc_GHS6_1018_MONOMER or MetaCyc_GHS6_3163_MONOMER or MetaCyc_GHS6_3851_MONOMER or MetaCyc_GHS6_2950_MONOMER or MetaCyc_GHS6_4441_MONOMER.
- H(+) + 5-phosphoribosyl diphosphate + 4-aminobenzoate ⇌ diphosphate(3-) + CO(2) + 4-(β-D-ribofuranosyl)aminobenzene-5'-phosphate in the intracellular. MNXR55114_i (EC 2.4.2.-), encoded by MetaCyc_GHS6_3575_MONOMER.
- 3 H(+) + AMP + acetoacetate + 2 phosphate ⇌ CO(2) + 2 H2O + ATP + acetone in the intracellular. acetone:carbon-dioxide ligase (AMP-forming) (EC 6.4.1.6), encoded by MetaCyc_GHS6_1353_MONOMER or MetaCyc_GHS6_3551_MONOMER.
- NADH(2-) + 3-ammonio-2-oxopropyl phosphate(1-) + CO(2) ⇌ 4-(phosphonooxy)-L-threonine + NAD(+) in the intracellular. 4-(phosphonooxy)threonine:NAD oxidoreductase (EC 1.1.1.262), encoded by MetaCyc_GHS6_2862_MONOMER.
- H(+) + NADH(2-) + a crotonyl-[acp] ⇌ a butyryl-[acp] + NAD(+) in the intracellular. MNXR23948_i (EC 1.3.1.9), no gene assigned.
- H(+) + a butyryl-[acp] + malonyl-CoA ⇌ CoA + CO(2) + a 3-oxo-hexanoyl-[acp] in the intracellular. MNXR63792_i (EC 2.3.1.41), encoded by MetaCyc_GHS6_385_MONOMER or MetaCyc_GHS6_1017_MONOMER or MetaCyc_GHS6_1018_MONOMER or MetaCyc_GHS6_3163_MONOMER or MetaCyc_GHS6_3851_MONOMER or MetaCyc_GHS6_2950_MONOMER or MetaCyc_GHS6_4441_MONOMER.
- H(+) + NADPH + a 3-oxo-hexanoyl-[acp] ⇌ an (R)-3-hydroxyhexanoyl-[acp] + NADP(+) in the intracellular. MNXR23864_i (EC 1.1.1.100), no gene assigned.
- H2O + a trans hex-2-enoyl-[acp] ⇌ an (R)-3-hydroxyhexanoyl-[acp] in the intracellular. MNXR23865_i (EC 4.2.1.59), no gene assigned.
- H(+) + NADPH + a 3-oxo-decanoyl-[acp] ⇌ NADP(+) + an (R)-3-hydroxydecanoyl-[acp] in the intracellular. MNXR23871_i (EC 1.1.1.100), no gene assigned.
- H2O + a trans-Δ2-decenoyl-[acp] ⇌ an (R)-3-hydroxydecanoyl-[acp] in the intracellular. MNXR20342_i (EC 4.2.1.59), encoded by MetaCyc_GHS6_1275_MONOMER.
- H(+) + NADPH + an acetoacetyl-[acp] ⇌ NADP(+) + a (R)-3-hydroxybutanoyl-[acp] in the intracellular. MNXR23861_i (EC 1.1.1.100), no gene assigned.
- H2O + a crotonyl-[acp] ⇌ a (R)-3-hydroxybutanoyl-[acp] in the intracellular. MNXR20006_i (EC 4.2.1.59), no gene assigned.
- a (1'-hydroxy-3',5'-dioxo-2'-(3''-oxobutanoyl)cyclohexyl)-3,5-dioxohexanethioate-[PKS-acp] + NADPH ⇌ a (1',5'-dihydroxy-3'-oxo-2'-(3''-oxobutanoyl)cyclohexyl)-3,5-dioxohexanethioate-[PKS-acp] + NADP(+) in the intracellular. MNXR24381_i (EC 1.3.1.-), encoded by MetaCyc_GHS6_1138_MONOMER or MetaCyc_GHS6_2355_MONOMER or MetaCyc_GHS6_2744_MONOMER or MetaCyc_GHS6_4309_MONOMER.
- a quinone + NADPH ⇌ NADP(+) + semiquinone in the intracellular. NADPH2:quinone oxidoreductase (EC 1.6.5.5), encoded by MetaCyc_GHS6_845_MONOMER or MetaCyc_GHS6_1636_MONOMER or MetaCyc_GHS6_3380_MONOMER or MetaCyc_GHS6_2785_MONOMER.
- 1-pyrroline-3-hydroxy-5-carboxylate + NADP(+) + 2 H2O ⇌ NADPH + H(+) + 4-hydroxy-L-glutamate: C5H8NO5 in the intracellular. RXN-14050, encoded by MetaCyc_GHS6_3488_MONOMER.
- H(+) + 3alpha,12alpha-dihydroxy-7-oxo-5beta-cholanate + NADPH ⇌ 7-epicholate + NADP(+) in the intracellular. MNXR9994_i (EC 1.1.1.201), no gene assigned.
- H(+) + 3alpha,7alpha-dihydroxy-12-oxo-5beta-cholanate + NADPH ⇌ 3alpha,7alpha,12beta-trihydroxy-5beta-cholanate + NADP(+) in the intracellular. 12beta-hydroxysteroid:NADP+ 12-oxidoreductase (EC 1.1.1.238), no gene assigned.
- H(+) + 3alpha,7alpha-dihydroxy-12-oxo-5beta-cholanate + NADPH ⇌ cholate + NADP(+) in the intracellular. 3alpha,7alpha,12alpha-trihydroxy-5beta-cholanate:NADP+ 12-oxidoreductase (EC 1.1.1.176), no gene assigned.
- H(+) + NADH(2-) + 3-dehydrocholate ⇌ cholate + NAD(+) in the intracellular. MNXR21502_i (EC 1.1.1.-), no gene assigned.
- H(+) + NADH(2-) + 3alpha,12alpha-dihydroxy-7-oxo-5beta-cholanate ⇌ cholate + NAD(+) in the intracellular. 3alpha,7alpha,12alpha-Trihydroxy-5beta-cholanate:NAD+ 7-oxidoreductase (EC 1.1.1.159), encoded by MetaCyc_GHS6_4191_MONOMER.
- H2O + 2 NAD(+) + UDP-N-acetyl-alpha-D-mannosamine ⇌ 3 H(+) + 2 NADH(2-) + UDP-N-acetyl-beta-D-mannosaminouronate in the intracellular. MNXR64215_i (EC 1.1.1.-), encoded by MetaCyc_GHS6_3591_MONOMER.
- H(+) + UDP + beta-D-ManNAcA-(1->4)-alpha-D-GlcNAc-1-diphospho-ditrans,octacis-undecaprenol ⇌ N-acetyl-D-glucosaminyldiphospho-ditrans,octacis-undecaprenol + UDP-N-acetyl-beta-D-mannosaminouronate in the intracellular. MNXR56888_i (EC 2.4.1.180), no gene assigned.
- UDP-N-acetyl-alpha-D-glucosamine(2-) + ditrans,octacis-undecaprenyl phosphate ⇌ N-acetyl-D-glucosaminyldiphospho-ditrans,octacis-undecaprenol + UMP(2-) in the intracellular. UDP-N-acetyl-D-glucosamine:undecaprenyl-phosphate N-acetyl-D-glucosamine phosphotransferase (EC 2.7.8.33), no gene assigned.
- UDP-N-acetylmuramoyl-L-alanyl-D-glutamyl-6-carboxy-L-lysyl-D-alanyl-D-alanine + trans,octacis-decaprenyl phosphate ⇌ N-acetylmuramoyl-pentapeptide-diphospho-decaprenol + UMP(2-) in the intracellular. MNXR62269_i (EC 2.7.8.-), encoded by MetaCyc_GHS6_1864_MONOMER.
- H(+) + N-acetylglucosamine--N-acetylmuramyl-(pentapeptide) pyrophosphoryl-decaprenol + UDP ⇌ N-acetylmuramoyl-pentapeptide-diphospho-decaprenol + UDP-N-acetyl-alpha-D-glucosamine(2-) in the intracellular. MNXR62270_i (EC 2.4.1.227), encoded by MetaCyc_GHS6_1204_MONOMER.
- H(+) + N-acetylmuramoyl-L-alanyl-D-glutamyl-L-lysyl-D-alanine-diphosphoundecaprenyl-N-acetylglucosamine + UDP ⇌ N-acetylmuramoyl-L-alanyl-γ-D-glutamyl-L-lysyl- D-alanyl-diphosphoundecaprenol + UDP-N-acetyl-alpha-D-glucosamine(2-) in the intracellular. MNXR62354_i (EC 2.4.1.227), encoded by MetaCyc_GHS6_1204_MONOMER.
- ditrans,octacis-undecaprenyl phosphate + UDP-N-acetylmuramoyl-L-alanyl-γ-D-glutamyl-L-lysyl-D-alanine ⇌ N-acetylmuramoyl-L-alanyl-γ-D-glutamyl-L-lysyl- D-alanyl-diphosphoundecaprenol + UMP(2-) in the intracellular. MNXR37391_i (EC 2.7.8.13), encoded by MetaCyc_GHS6_1864_MONOMER.
- UDP-N-acetylmuramoyl-L-alanyl-gamma-D-glutamyl-L-lysyl-D-alanyl-D-alanine(3-) + ditrans,octacis-undecaprenyl phosphate ⇌ undecaprenyldiphosphonato-N-acetylmuramoyl-L-alanyl-D-gamma-glutamyl-L-lysyl-D-alanyl-D-alanine + UMP(2-) in the intracellular. MNXR36198_i (EC 2.7.8.13), encoded by MetaCyc_GHS6_1864_MONOMER.
- UMP(2-) + H2O ⇌ uridine + phosphate in the intracellular. RXN-14025, no gene assigned.
- H2O + fatty aldehyde + NAD(+) ⇌ 2 H(+) + NADH(2-) + a straight chain 2,3,4-saturated fatty acid in the intracellular. MNXR64148_i (EC 1.2.1.-), no gene assigned.
- diphosphate(3-) + AMP + a straight chain 2,3,4-saturated fatty acyl CoA ⇌ CoA + ATP + a straight chain 2,3,4-saturated fatty acid in the intracellular. MNXR64149_i (EC 6.2.1.-), encoded by MetaCyc_GHS6_2833_MONOMER.
- H(+) + NADH(2-) + a trans-octadec-2-enoyl-[acp] ⇌ a stearoyl-[acp] + NAD(+) in the intracellular. MNXR23934_i (EC 1.3.1.9), no gene assigned.
- phytenal: C20H38O + NAD(+) + H2O ⇌ phytenate: C20H37O2 + NADH(2-) + 2 H(+) in the intracellular. RXN66-479, no gene assigned.
- H2O + octanal + NAD(+) ⇌ 2 H(+) + NADH(2-) + octanoate in the intracellular. MNXR20704_i (EC 1.2.1.3), encoded by MetaCyc_GHS6_4922_MONOMER or MetaCyc_GHS6_368_MONOMER or MetaCyc_GHS6_912_MONOMER or MetaCyc_GHS6_1371_MONOMER or MetaCyc_GHS6_2741_MONOMER or MetaCyc_GHS6_2752_MONOMER or MetaCyc_GHS6_3412_MONOMER or MetaCyc_GHS6_3544_MONOMER.
- NADH(2-) + H2O ⇌ (6S)-6beta-hydroxy-1,4,5,6-tetrahydronicotinamide adenine dinucleotide in the intracellular. MNXR22348_i, no gene assigned.
- NADH(2-) + H2O ⇌ (6R)-6beta-hydroxy-1,4,5,6-tetrahydronicotinamide adenine dinucleotide in the intracellular. MNXR22349_i, no gene assigned.
- H(+) + NADH(2-) + 3-dehydrocholate ⇌ isocholate + NAD(+) in the intracellular. MNXR21503_i, no gene assigned.
- NAD(+) ⇌ cyclic ADP-ribose: C15H20N5O13P2 + nicotinamide in the intracellular. RXN-13872, no gene assigned.
- cyclic ADP-ribose: C15H20N5O13P2 + H2O ⇌ ADP-D-ribose + H(+) in the intracellular. RXN-13873, no gene assigned.
- H(+) + NADH(2-) + 3-methylthiopropanal ⇌ 3-methylthiopropanol + NAD(+) in the intracellular. MNXR22914_i (EC 1.1.1.1), encoded by MetaCyc_GHS6_178_MONOMER or MetaCyc_GHS6_409_MONOMER or MetaCyc_GHS6_674_MONOMER or MetaCyc_GHS6_681_MONOMER or MetaCyc_GHS6_1271_MONOMER or MetaCyc_GHS6_1348_MONOMER or MetaCyc_GHS6_1718_MONOMER or MetaCyc_GHS6_2341_MONOMER or MetaCyc_GHS6_2461_MONOMER or MetaCyc_GHS6_2636_MONOMER or MetaCyc_GHS6_3918_MONOMER or MetaCyc_GHS6_4086_MONOMER or MetaCyc_GHS6_4123_MONOMER or MetaCyc_GHS6_4801_MONOMER.
- H2O + NAD(+) + a primary alcohol ⇌ H(+) + NADH(2-) + alkyl hydroperoxide in the intracellular. MNXR62107_i (EC 1.8.1.-), encoded by MetaCyc_GHS6_980_MONOMER or MetaCyc_GHS6_2962_MONOMER or MetaCyc_GHS6_3008_MONOMER or MetaCyc_GHS6_3304_MONOMER or MetaCyc_GHS6_4087_MONOMER or MetaCyc_GHS6_4247_MONOMER.
- H(+) + NADH(2-) + ketone ⇌ a secondary alcohol + NAD(+) in the intracellular. Secondary_alcohol:NAD+ oxidoreductase (EC 1.1.1.1, 1.1.1.-), encoded by MetaCyc_GHS6_178_MONOMER or MetaCyc_GHS6_409_MONOMER or MetaCyc_GHS6_674_MONOMER or MetaCyc_GHS6_681_MONOMER or MetaCyc_GHS6_1271_MONOMER or MetaCyc_GHS6_1348_MONOMER or MetaCyc_GHS6_1718_MONOMER or MetaCyc_GHS6_2341_MONOMER or MetaCyc_GHS6_2461_MONOMER or MetaCyc_GHS6_2636_MONOMER or MetaCyc_GHS6_3918_MONOMER or MetaCyc_GHS6_4086_MONOMER or MetaCyc_GHS6_4123_MONOMER or MetaCyc_GHS6_4801_MONOMER.
- H(+) + NADH(2-) + 3-methoxy-4-hydroxyphenylglycolaldehyde ⇌ 3-methoxy-4-hydroxyphenylglycol + NAD(+) in the intracellular. MNXR21100_i (EC 1.1.1.1), encoded by MetaCyc_GHS6_178_MONOMER or MetaCyc_GHS6_409_MONOMER or MetaCyc_GHS6_674_MONOMER or MetaCyc_GHS6_681_MONOMER or MetaCyc_GHS6_1271_MONOMER or MetaCyc_GHS6_1348_MONOMER or MetaCyc_GHS6_1718_MONOMER or MetaCyc_GHS6_2341_MONOMER or MetaCyc_GHS6_2461_MONOMER or MetaCyc_GHS6_2636_MONOMER or MetaCyc_GHS6_3918_MONOMER or MetaCyc_GHS6_4086_MONOMER or MetaCyc_GHS6_4123_MONOMER or MetaCyc_GHS6_4801_MONOMER.
- 2 H(+) + NADH(2-) + urate ⇌ 9H-xanthine + H2O + NAD(+) in the intracellular. MNXR26379_i (EC 1.17.1.4), encoded by MetaCyc_GHS6_3804_MONOMER or MetaCyc_GHS6_3805_MONOMER.
- phytol + NAD(+) ⇌ phytenal: C20H38O + NADH(2-) + H(+) in the intracellular. RXN66-478, encoded by MetaCyc_GHS6_178_MONOMER or MetaCyc_GHS6_409_MONOMER or MetaCyc_GHS6_674_MONOMER or MetaCyc_GHS6_681_MONOMER or MetaCyc_GHS6_1271_MONOMER or MetaCyc_GHS6_1348_MONOMER or MetaCyc_GHS6_1718_MONOMER or MetaCyc_GHS6_2341_MONOMER or MetaCyc_GHS6_2461_MONOMER or MetaCyc_GHS6_2636_MONOMER or MetaCyc_GHS6_3918_MONOMER or MetaCyc_GHS6_4086_MONOMER or MetaCyc_GHS6_4123_MONOMER or MetaCyc_GHS6_4801_MONOMER.
- H(+) + NADH(2-) + 3-methylbutanal ⇌ isoamylol + NAD(+) in the intracellular. 3-Methylbutanol:NAD(P) oxidoreductase (EC 1.1.1.1, 1.1.1.265), encoded by MetaCyc_GHS6_178_MONOMER or MetaCyc_GHS6_409_MONOMER or MetaCyc_GHS6_674_MONOMER or MetaCyc_GHS6_681_MONOMER or MetaCyc_GHS6_1271_MONOMER or MetaCyc_GHS6_1348_MONOMER or MetaCyc_GHS6_1718_MONOMER or MetaCyc_GHS6_2341_MONOMER or MetaCyc_GHS6_2461_MONOMER or MetaCyc_GHS6_2636_MONOMER or MetaCyc_GHS6_3918_MONOMER or MetaCyc_GHS6_4086_MONOMER or MetaCyc_GHS6_4123_MONOMER or MetaCyc_GHS6_4801_MONOMER.
- H(+) + NADH(2-) + 3-indoleglycolaldehyde ⇌ NAD(+) + indole-3-glycol in the intracellular. MNXR22689_i (EC 1.1.1.1), encoded by MetaCyc_GHS6_178_MONOMER or MetaCyc_GHS6_409_MONOMER or MetaCyc_GHS6_674_MONOMER or MetaCyc_GHS6_681_MONOMER or MetaCyc_GHS6_1271_MONOMER or MetaCyc_GHS6_1348_MONOMER or MetaCyc_GHS6_1718_MONOMER or MetaCyc_GHS6_2341_MONOMER or MetaCyc_GHS6_2461_MONOMER or MetaCyc_GHS6_2636_MONOMER or MetaCyc_GHS6_3918_MONOMER or MetaCyc_GHS6_4086_MONOMER or MetaCyc_GHS6_4123_MONOMER or MetaCyc_GHS6_4801_MONOMER.
- DNA + NAD(+) + (deoxynucleotides)(m) ⇌ AMP + beta-nicotinamide D-ribonucleotide + (deoxynucleotides)(m) in the intracellular. MNXR61938_i (EC 6.5.1.2), encoded by MetaCyc_GHS6_1778_MONOMER.
- 5,6,7,8-tetrahydrobiopterin + NAD(+) ⇌ H(+) + NADH(2-) + 7,8-dihydrobiopterin in the intracellular. MNXR37719_i (EC 1.5.1.-), no gene assigned.
- 4a-hydroxytetrahydrobiopterin ⇌ H2O + 7,8-dihydrobiopterin in the intracellular. MNXR37718_i (EC 4.2.1.96), encoded by MetaCyc_GHS6_4591_MONOMER.
- H(+) + NADH(2-) + isobutyraldehyde ⇌ isobutanol + NAD(+) in the intracellular. MNXR22890_i (EC 1.1.1.1), encoded by MetaCyc_GHS6_178_MONOMER or MetaCyc_GHS6_409_MONOMER or MetaCyc_GHS6_674_MONOMER or MetaCyc_GHS6_681_MONOMER or MetaCyc_GHS6_1271_MONOMER or MetaCyc_GHS6_1348_MONOMER or MetaCyc_GHS6_1718_MONOMER or MetaCyc_GHS6_2341_MONOMER or MetaCyc_GHS6_2461_MONOMER or MetaCyc_GHS6_2636_MONOMER or MetaCyc_GHS6_3918_MONOMER or MetaCyc_GHS6_4086_MONOMER or MetaCyc_GHS6_4123_MONOMER or MetaCyc_GHS6_4801_MONOMER.
- H(+) + NADH(2-) + 2-methylbutanal ⇌ 2-methylbutan-1-ol + NAD(+) in the intracellular. MNXR22908_i (EC 1.1.1.1), encoded by MetaCyc_GHS6_178_MONOMER or MetaCyc_GHS6_409_MONOMER or MetaCyc_GHS6_674_MONOMER or MetaCyc_GHS6_681_MONOMER or MetaCyc_GHS6_1271_MONOMER or MetaCyc_GHS6_1348_MONOMER or MetaCyc_GHS6_1718_MONOMER or MetaCyc_GHS6_2341_MONOMER or MetaCyc_GHS6_2461_MONOMER or MetaCyc_GHS6_2636_MONOMER or MetaCyc_GHS6_3918_MONOMER or MetaCyc_GHS6_4086_MONOMER or MetaCyc_GHS6_4123_MONOMER or MetaCyc_GHS6_4801_MONOMER.
- H(+) + NADH(2-) + (5-hydroxyindol-3-yl)acetaldehyde ⇌ NAD(+) + 5-hydroxytryptophol in the intracellular. MNXR21032_i (EC 1.1.1.1), encoded by MetaCyc_GHS6_178_MONOMER or MetaCyc_GHS6_409_MONOMER or MetaCyc_GHS6_674_MONOMER or MetaCyc_GHS6_681_MONOMER or MetaCyc_GHS6_1271_MONOMER or MetaCyc_GHS6_1348_MONOMER or MetaCyc_GHS6_1718_MONOMER or MetaCyc_GHS6_2341_MONOMER or MetaCyc_GHS6_2461_MONOMER or MetaCyc_GHS6_2636_MONOMER or MetaCyc_GHS6_3918_MONOMER or MetaCyc_GHS6_4086_MONOMER or MetaCyc_GHS6_4123_MONOMER or MetaCyc_GHS6_4801_MONOMER.
- H(+) + NADH(2-) + acetyl-CoA(4-) + acetaldehyde ⇌ CoA + acetoin + NAD(+) in the intracellular. acetyl-CoA:acetoin O-acetyltransferase (EC 2.3.1.190), no gene assigned.
- H(+) + NADH(2-) + 2-methylacetoacetyl-CoA(4-) ⇌ 2-methyl-3-hydroxybutyryl-CoA + NAD(+) in the intracellular. MNXR61443_i (EC 1.1.1.178), encoded by MetaCyc_GHS6_4722_MONOMER.
- H2O + 2-methylbut-2-enoyl-CoA ⇌ 2-methyl-3-hydroxybutyryl-CoA in the intracellular. MNXR64201_i (EC 4.2.1.17), encoded by MetaCyc_GHS6_908_MONOMER or MetaCyc_GHS6_912_MONOMER or MetaCyc_GHS6_918_MONOMER or MetaCyc_GHS6_1415_MONOMER or MetaCyc_GHS6_1715_MONOMER or MetaCyc_GHS6_1873_MONOMER or MetaCyc_GHS6_2511_MONOMER or MetaCyc_GHS6_2963_MONOMER or MetaCyc_GHS6_3340_MONOMER or MetaCyc_GHS6_3384_MONOMER or MetaCyc_GHS6_4350_MONOMER or MetaCyc_GHS6_4396_MONOMER.
- CoA + (S)-3-methyl-2-oxovalerate + NAD(+) ⇌ NADH(2-) + CO(2) + 2-methylbutanoyl-CoA in the intracellular. (S)-3-methyl-2-oxopentanoate:NAD+ 2-oxidoreductase (CoA-methylbutanoylating) (EC 1.2.1.-, 1.2.1.25), encoded by MetaCyc_GHS6_159_MONOMER.
- 2-methylbutanoyl-CoA + an [apo BCAA dehydrogenase E2 protein] N6-dihydrolipoyl-L-lysine ⇌ [lipoamide acyltransferase] N6-S-[2-methylbutanoyl]dihydrolipoyl-L-lysine + CoA in the intracellular. MNXR37192_i (EC 2.3.1.168), no gene assigned.
- (S)-3-methyl-2-oxovalerate + an [apo BCAA dehydrogenase E2 protein] N6-lipoyl-L-lysine ⇌ [lipoamide acyltransferase] N6-S-[2-methylbutanoyl]dihydrolipoyl-L-lysine + CO(2) in the intracellular. MNXR20554_i (EC 1.2.4.4), encoded by MetaCyc_GHS6_4089_MONOMER.
- H(+) + malonyl-CoA ⇌ CO(2) + acetyl-CoA(4-) in the intracellular. MNXR62018_i (EC 4.1.1.9), encoded by MetaCyc_GHS6_522_MONOMER.
- CoA + acetoacetyl-CoA ⇌ 2 acetyl-CoA(4-) in the intracellular. MNXR61851_i (EC 2.3.1.9), encoded by MetaCyc_GHS6_1398_MONOMER or MetaCyc_GHS6_2029_MONOMER or MetaCyc_GHS6_3991_MONOMER or MetaCyc_GHS6_3138_MONOMER or MetaCyc_GHS6_4723_MONOMER.
- CoA + 3-oxo-5,6-dehydrosuberyl-CoA ⇌ acetyl-CoA(4-) + 2,3-dehydroadipyl-CoA in the intracellular. MNXR63950_i (EC 2.3.1.16, 2.3.1.n11), encoded by MetaCyc_GHS6_910_MONOMER.
- H2O + 2,3-dehydroadipyl-CoA ⇌ 3-hydroxyadipyl-CoA in the intracellular. MNXR63951_i (EC 4.2.1.17), encoded by MetaCyc_GHS6_908_MONOMER or MetaCyc_GHS6_912_MONOMER or MetaCyc_GHS6_918_MONOMER or MetaCyc_GHS6_1415_MONOMER or MetaCyc_GHS6_1715_MONOMER or MetaCyc_GHS6_1873_MONOMER or MetaCyc_GHS6_2511_MONOMER or MetaCyc_GHS6_2963_MONOMER or MetaCyc_GHS6_3340_MONOMER or MetaCyc_GHS6_3384_MONOMER or MetaCyc_GHS6_4350_MONOMER or MetaCyc_GHS6_4396_MONOMER.
- CoA + 3-oxohexanoyl-CoA ⇌ acetyl-CoA(4-) + butanoyl-CoA in the intracellular. MNXR62627_i (EC 2.3.1.16), encoded by MetaCyc_GHS6_629_MONOMER or MetaCyc_GHS6_926_MONOMER or MetaCyc_GHS6_1135_MONOMER or MetaCyc_GHS6_4500_MONOMER.
- a biotinylated [BCCP dimer] + malonyl-CoA ⇌ a carboxylated-biotinylated [BCCP dimer] + acetyl-CoA(4-) in the intracellular. MNXR63875_i (EC 6.4.1.2), encoded by MetaCyc_GHS6_512_MONOMER.
- CoA + 3,22-dioxochol-4-en-24-oyl-CoA ⇌ acetyl-CoA(4-) + 3-oxo-23,24-bisnorchol-4-en-22-oyl-CoA in the intracellular. MNXR22325_i (EC 2.3.1.16), encoded by MetaCyc_GHS6_910_MONOMER or MetaCyc_GHS6_629_MONOMER or MetaCyc_GHS6_926_MONOMER or MetaCyc_GHS6_1135_MONOMER or MetaCyc_GHS6_4500_MONOMER.
- CoA + 3-oxo-fatty acyl-CoA(4-) ⇌ acetyl-CoA(4-) + a 2,3,4-saturated fatty acyl CoA in the intracellular. MNXR61995_i (EC 2.3.1.16), encoded by MetaCyc_GHS6_910_MONOMER or MetaCyc_GHS6_629_MONOMER or MetaCyc_GHS6_926_MONOMER or MetaCyc_GHS6_1135_MONOMER or MetaCyc_GHS6_4500_MONOMER.
- H2O + a 2,3,4-saturated fatty acyl CoA ⇌ H(+) + CoA + a 2,3,4-saturated fatty acid in the intracellular. MNXR64197_i (EC 3.1.2.2), encoded by MetaCyc_GHS6_2233_MONOMER.
- diphosphate(3-) + AMP + a 2,3,4-saturated fatty acyl CoA ⇌ CoA + ATP + a 2,3,4-saturated fatty acid in the intracellular. MNXR61858_i (EC 6.2.1.3), encoded by MetaCyc_GHS6_2833_MONOMER.
- H2O + fatty aldehyde + NAD(+) ⇌ 2 H(+) + NADH(2-) + a 2,3,4-saturated fatty acid in the intracellular. MNXR64144_i (EC 1.2.1.-), no gene assigned.
- 5 H(+) + NADH(2-) + L-glutamine residue ⇌ 4 H(+) + an ubiquinol + NAD(+) in the intracellular. MNXR62045_i (EC 1.6.5.3), encoded by MetaCyc_GHS6_171_MONOMER or MetaCyc_GHS6_345_MONOMER or MetaCyc_GHS6_3521_MONOMER or MetaCyc_GHS6_4678_MONOMER or MetaCyc_GHS6_4681_MONOMER or MetaCyc_GHS6_4685_MONOMER or MetaCyc_GHS6_1706_MONOMER.
- L-glutamine residue + sn-glycerol 3-phosphate(2-) ⇌ an ubiquinol + glycerone phosphate in the intracellular. MNXR63900_i (EC 1.1.5.3), encoded by MetaCyc_GHS6_2835_MONOMER.
- beta-D-glucose + L-glutamine residue ⇌ an ubiquinol + D-glucono-1,5-lactone in the intracellular. MNXR61961_i (EC 1.1.5.2), no gene assigned.
- succinate(2-) + L-glutamine residue ⇌ an ubiquinol + fumarate(2-) in the intracellular. MNXR64189_i (EC 1.3.5.1), encoded by MetaCyc_GHS6_1989_MONOMER or MetaCyc_GHS6_2722_MONOMER or MetaCyc_GHS6_1986_MONOMER or MetaCyc_GHS6_1987_MONOMER.
- H(+) + an ubiquinol + (S)-1-pyrroline-5-carboxylate ⇌ L-proline + L-glutamine residue in the intracellular. MNXR63984_i, encoded by MetaCyc_GHS6_3488_MONOMER.
- (S)-dihydroorotate + L-glutamine residue ⇌ an ubiquinol + orotate in the intracellular. MNXR63948_i (EC 1.3.5.2, 1.3.99.11), encoded by MetaCyc_GHS6_56_MONOMER.
- ethanol + L-glutamine residue ⇌ an ubiquinol + acetaldehyde in the intracellular. MNXR62271_i (EC 1.1.5.5), encoded by MetaCyc_GHS6_178_MONOMER or MetaCyc_GHS6_409_MONOMER or MetaCyc_GHS6_674_MONOMER or MetaCyc_GHS6_681_MONOMER or MetaCyc_GHS6_1271_MONOMER or MetaCyc_GHS6_1348_MONOMER or MetaCyc_GHS6_1718_MONOMER or MetaCyc_GHS6_2341_MONOMER or MetaCyc_GHS6_2461_MONOMER or MetaCyc_GHS6_2636_MONOMER or MetaCyc_GHS6_3918_MONOMER or MetaCyc_GHS6_4086_MONOMER or MetaCyc_GHS6_4123_MONOMER or MetaCyc_GHS6_4801_MONOMER.